KBase model GCF_000012765.1: Valine, leucine and isoleucine degradation
Organism: Mycoplasma capricolum subsp. capricolum ATCC 27343
4 reactions.
The model file names no subsystems; reactions are grouped by the subsystem or pathway that their identifiers have in BiGG, VMH, KEGG or MetaCyc, so a group may be only a fragment of its pathway.

1. (S)-3-Hydroxy-3-methylglutaryl-CoA hydro-lyase (trans-3-methylglutaconyl-CoA-forming) (rxn01504_c0), EC 4.2.1.18
   HMG-CoA → H2O + 3-Methylglutaconyl-CoA  (cytosol)

2. 3-Methylcrotonoyl-CoA:carbon-dioxide ligase (ADP-forming) (rxn02889_c0), EC 6.4.1.4
   ADP + Phosphate + H+ + 3-Methylglutaconyl-CoA → ATP + H2CO3 + Dimethylacryloyl-CoA  (cytosol)

3. L-Valine:NAD+ oxidoreductase(deaminating) (rxn01045_c0), EC 1.4.1.-, 1.4.1.23, 1.4.1.9
   NADH + NH3 + H+ + 3-Methyl-2-oxobutanoate → H2O + NAD + L-Valine  (cytosol)

4. L-leucine:NAD+ oxidoreductase(deaminating) (rxn00804_c0), EC 1.4.1.9
   NADH + NH3 + H+ + 4MOP → H2O + NAD + L-Leucine  (cytosol)